Nitrogen metabolism in Chlamydomonas reinhardtii
Subsystem of C_reinhardtii_iCre1355_auto (ankueken/concordant_complexes), a genome-scale metabolic model of Chlamydomonas reinhardtii. It holds 22 reactions and 32 genes.

1. asparagine synthase (glutamine-hydrolysing) (ASPS)
   L-Aspartate + ATP + L-Glutamine + H2O → AMP + L-Asparagine + L-Glutamate + H+ + Diphosphate  (cytosol)
   Genes: Cre01.g004300.t1.2 or Cre07.g321050.t1.1

2. asparaginase (ASPSE), EC 3.5.1.1, 3.5.1.38, 3.5.5.4
   L-Asparagine + H+ + H2O → L-Aspartate + Ammonium  (glyoxysome)
   Genes: Cre13.g576150.t1.1 or (Cre08.g385400.t1.2 or Cre08.g385400.t2.1)

3. glutamate---ammonia ligase, mitochondria (GALm), EC 6.3.1.2
   ATP + L-Glutamate + Ammonium → ADP + L-Glutamine + H+ + Phosphate  (mitochondria)

4. acetamidase (AMID)
   acetamide + H2O → Acetate + H+ + Ammonium  (cytosol)
   Genes: Cre02.g103350.t1.1 or (Cre11.g467630.t1.1 or Cre11.g467630.t2.1 or Cre11.g467630.t3.1)

5. carbamoyl-phosphate synthase (ammonia) (CPS), EC 6.3.4.16
   2 ATP + CO2 + H2O + Ammonium → 2 ADP + Carbamoyl phosphate + 3 H+ + Phosphate  (chloroplast)
   Genes: Cre08.g358580.t1.1

6. formamidase (FORA), EC 3.5.1.49
   Formamide + H2O → Formate + H+ + Ammonium  (cytosol)
   Genes: Cre16.g691750.t1.2

7. glycine synthase (GLYS)
   CO2 + 5,10-Methylenetetrahydrofolate + NADH + Ammonium → Glycine + NAD+ + 5,6,7,8-Tetrahydrofolate  (mitochondria)
   Genes: Cre10.g459000.t1.1 and (Cre12.g552850.t1.1 or Cre03.g193750.t1.1)

8. nitrite reductase (NO-forming) (NITR_NO)
   Ferrocytochrome c + 2 H+ + Nitrite → Ferricytochrome c + H2O + Nitric oxide  (chloroplast)
   Genes: Cre08.g360550.t1.1 and (Cre16.g651050.t1.2 or Cre16.g670950.t1.2)

9. Ammonia:ferredoxin oxidoreductase (NO2R), EC 1.7.7.1
   6 Reduced ferredoxin + Nitrite → 6 Oxidized ferredoxin + 4 H+ + 2 H2O + Ammonium  (chloroplast)
   Genes: Cre09.g410750.t1.2 and (Cre16.g658400.t1.2 or Cre17.g700950.t1.2 or Cre03.g183850.t1.2 or Cre06.g306350.t1.2 or (Cre07.g334800.t1.2 or Cre07.g334800.t2.1))

10. nitric oxide, NADH2:oxygen oxidoreductase (NODOx), EC 1.14.12.17
   NADH + 2 Nitric oxide + 2 O2 → H+ + NAD+ + 2 Nitrate  (cytosol)
   Genes: Cre01.g000350.t1.1

11. nitrate reductase (NADH) (NITR), EC 1.7.1.1, 1.7.1.2
   H+ + NADH + Nitrate → H2O + NAD+ + Nitrite  (cytosol)
   Genes: Cre09.g410950.t1.2

12. nitric oxide, NADPH2:oxygen oxidoreductase (NODOy), EC 1.14.12.17
   NADPH + 2 Nitric oxide + 2 O2 → H+ + NADP+ + 2 Nitrate  (cytosol)
   Genes: Cre01.g000350.t1.1

13. urea carboxylase, mitochondria (URCBm), EC 6.3.4.6
   ATP + Bicarbonate + Urea → ADP + Allophanate + 2 H+ + Phosphate  (mitochondria)
   Genes: Cre08.g360050.t1.1 or Cre08.g360050.t2.1

14. histidase (HISD)
   L-Histidine → Ammonium + Urocanate  (cytosol)

15. urocanase (URCN), EC 4.2.1.49
   H2O + Urocanate → 4-Imidazolone-5-propanoate + H+  (cytosol)

16. 4-oxoglutaramate generation (non-enzymatic) (OGMG)
   4-Imidazolone-5-propanoate + H+ + 3 H2O + 2 NAD+ → 4-oxoglutaramate + Formate + 2 NADH + Ammonium  (cytosol)

17. Hydrolysis (non-enzymatic) (HYNE)
   4-oxoglutaramate + H2O → 2-Oxoglutarate + Ammonium  (cytosol)

18. glutamate---ammonia ligase, chloroplast (GALh), EC 6.3.1.2
   ATP + L-Glutamate + Ammonium → ADP + L-Glutamine + H+ + Phosphate  (chloroplast)
   Genes: Cre12.g530600.t1.1 or (Cre12.g530650.t1.1 or Cre12.g530650.t2.1)

19. glutamate synthase (NADH) (GLUS), EC 1.4.1.14
   2-Oxoglutarate + L-Glutamine + H+ + NADH → 2 L-Glutamate + NAD+  (chloroplast)
   Genes: Cre13.g592200.t1.2

20. glutamate dehydrogenase (GDH), EC 1.4.1.2, 1.4.1.3, 1.4.1.4
   L-Glutamate + H2O + NAD+ → 2-Oxoglutarate + H+ + NADH + Ammonium  (chloroplast)

21. glutamate synthase (NADPH) (GLUS_nadph), EC 1.4.1.13
   2-Oxoglutarate + L-Glutamine + H+ + NADPH → 2 L-Glutamate + NADP+  (chloroplast)
   Genes: Cre13.g592200.t1.2

22. glutamate dehydrogenase [NAD(P)+] (GDH_nadp), EC 1.4.1.13, 1.4.1.3, 1.4.1.4
   L-Glutamate + H2O + NADP+ → 2-Oxoglutarate + H+ + NADPH + Ammonium  (chloroplast)